Cysteine and methionine metabolism in Helicobacter pylori oki898
Subsystem of 1382927.3 (emmamglass/PATHGENN), a genome-scale metabolic model of Helicobacter pylori oki898. It holds 18 reactions and 24 genes.
The model file names no subsystems; reactions are grouped by the subsystem or pathway that their identifiers have in BiGG, VMH, KEGG or MetaCyc, so a group may be only a fragment of its pathway.
The model names genes by KEGG entries, such as hpyb:HPOKI102_00830. These are probably homologs, not this organism's own genes.

1. L-Cystine L-Cysteine-Lyase (Deaminating), EC 4.4.1.1, 4.4.1.8
   L-Cystine + H2O ⇌ Thiocysteine + NH3 + Pyruvate  (cytosol)
   Genes: hpyb:HPOKI102_00830

2. Beta-cystathionase, EC 4.4.1.8
   (2R)-2-azaniumyl-4-{[(2R)-2-azaniumyl-2-carboxylatoethyl]sulfanyl}butanoate + H2O → NH3 + Pyruvate + Homocysteine  (cytosol)
   Genes: hpyb:HPOKI102_00830

3. 5-Methyltetrahydrofolate:L-homocysteine S-methyltransferase, EC 2.1.1.13
   5-Methyltetrahydrofolate + Homocysteine ⇌ L-Methionine + Tetrahydrofolate  (cytosol)
   Genes: daa:AKL17_2636

4. Methionine Adenosyltransferase, EC 2.5.1.6
   H2O + ATP + L-Methionine → Phosphate + PPi + S-Adenosyl-L-methionine + H+  (cytosol)
   Genes: hef:HPF16_0203

5. DNA (cytosine-5-)-methyltransferase, EC 2.1.1.37
   S-Adenosyl-L-methionine + DNA cytosine ⇌ S-Adenosyl-homocysteine + DNA 5-methylcytosine + H+  (cytosol)
   Genes: gle:CJD39_08640 or hcn:HPB14_00245 or aarg:Aargi30884_20100 or hpyj:HPOKI898_02610 or hpyc:HPOKI112_02045 or sgq:SGLAD_v1c04160 or leq:BCB68_09495 or hpp:HPP12_0048 or mbh:MMB_0688 or hpyb:HPOKI102_05910 or ank:AnaeK_3948 or hpyj:HPOKI898_00520 or mani:DP067_03585

6. S-Adenosyl-L-homocysteine homocysteinylribohydrolase, EC 3.2.2.9
   H2O + S-Adenosyl-homocysteine ⇌ S-Ribosylhomocysteine + Adenine  (cytosol)
   Genes: hpyf:HPOKI422_00735

7. 5'-methylthioadenosine nucleosidase, EC 3.2.2.16, 3.2.2.9
   H2O + 5-Methylthioadenosine ⇌ 5-Methylthio-D-ribose + Adenine  (cytosol)
   Genes: hpyf:HPOKI422_00735

8. S-(5-deoxy-D-ribos-5-yl)-L-homocysteine homocysteine-lyase[(4S)-4,5-dihydroxypentan-2,3-dione-forming], EC 4.4.1.21
   S-Ribosylhomocysteine → N-(3-Oxododecanoyl)homoserine lactone + Homocysteine  (cytosol)
   Genes: hpyb:HPOKI102_00825

9. 5-Methylthio-5-deoxy-D-ribose-1-phosphate ketol-isomerase, EC 5.3.1.23
   methylthioribose-1-phosphate ⇌ methylthioribulose-1-phosphate  (cytosol)
   Genes: aae:aq_2114

10. Serine Acetyltransferase, EC 2.3.1.30
   Acetyl-CoA + L-Serine ⇌ CoA + O-Acetyl-L-serine  (cytosol)
   Genes: hpyb:HPOKI102_06410

11. Cysteine Synthase, EC 2.5.1.47, 2.5.1.65
   H2S + O-Acetyl-L-serine → Acetate + L-Cysteine  (cytosol)
   Genes: hpyb:HPOKI102_00835

12. CGT, EC 2.6.1.1, 2.6.1.3
   Mercaptopyruvate + L-Glutamate ⇌ 2-Oxoglutarate + L-Cysteine  (cytosol)
   Genes: hpyj:HPOKI898_03660

13. L-Cysteate:2-oxoglutarate aminotransferase, EC 2.6.1.1
   L-Cysteate + 2-Oxoglutarate ⇌ 3-Sulfopyruvate + L-Glutamate  (cytosol)
   Genes: hpyj:HPOKI898_03660

14. 3-Sulfino-L-Alanine:2-Oxoglutarate Aminotransferase, EC 2.6.1.1
   3-Sulfinoalanine + 2-Oxoglutarate ⇌ 3-Sulfinopyruvate + L-Glutamate  (cytosol)
   Genes: hpyj:HPOKI898_03660

15. L-Cysteine Hydrogen-Sulfide-Lyase (Deaminating; Pyruvate-Forming), EC 4.1.99.1, 4.4.1.1, 4.4.1.28
   H2O + L-Cysteine → H2S + NH3 + Pyruvate + H+  (cytosol)
   Genes: hpyb:HPOKI102_00830

16. L-Serine hydro-lyase (deaminating), EC 4.3.1.17
   L-Serine ⇌ Dehydroalanine + H2O  (cytosol)
   Genes: hpyj:HPOKI898_00955

17. Putrescine Aminopropyltransferase, EC 2.5.1.16
   S-Adenosylmethioninamine + Putrescine ⇌ Spermidine + H+ + 5-Methylthioadenosine  (cytosol)
   Genes: hpyc:HPOKI112_02860

18. S-Adenosylmethioninamine:Spermidine 3-Aminopropyltransferase, EC 2.5.1.16, 2.5.1.22
   Spermine + H+ + 5-Methylthioadenosine ⇌ Spermidine + S-Adenosylmethioninamine  (cytosol)
   Genes: hpyc:HPOKI112_02860

Genes: gle:CJD39_08640, hcn:HPB14_00245, aarg:Aargi30884_20100, hpyj:HPOKI898_02610, hpyc:HPOKI112_02045, sgq:SGLAD_v1c04160, leq:BCB68_09495, hpp:HPP12_0048, mbh:MMB_0688, hpyb:HPOKI102_05910, ank:AnaeK_3948, hpyj:HPOKI898_00520, mani:DP067_03585, hpyc:HPOKI112_02860, hpyb:HPOKI102_00825, hpyj:HPOKI898_03660, hpyb:HPOKI102_00830, hef:HPF16_0203, hpyf:HPOKI422_00735, aae:aq_2114, hpyb:HPOKI102_00835, hpyb:HPOKI102_06410, hpyj:HPOKI898_00955, daa:AKL17_2636